Sco4: Glutamate Metabolism
Organism: Streptomyces coelicolor A3(2)
14 reactions and 20 genes.

1. butyryl-CoA dehydrogenase;butanoyl-CoA dehydrogenase, EC 1.3.8.1
   Crotonoyl-CoA + ETF-Reduced => H+ + Butanoyl-CoA + ETF-Oxidized  (cytoplasm)
   Genes: SCO1701 or SCO1428 or SCO3051
   Evidence: PMID 13130521, 13319294, 13130522, 7601336

2. acetate CoA-transferase, EC 2.8.3.1, 2.8.3.8
   Acetate + Butanoyl-CoA => Acetyl-CoA + butanoate  (cytoplasm)
   Genes: SCO6702

3. acetate-CoA ligase (ADP-forming), EC 6.2.1.13
   Coenzyme A + ATP + Acetate <=> Acetyl-CoA + ADP + Phosphate  (cytoplasm)
   Genes: SCO5842 or SCO6582

4. aspartate ammonia-lyase, EC 4.3.1.1
   L-Aspartate => Ammonium + Fumarate  (cytoplasm)
   Genes: SCO5042

5. Glutamate Decarboxylase, EC 4.1.1.15
   H+ + L-Glutamate => CO2 + 4-Aminobutanoate  (cytoplasm)
   Genes: SCO3416

6. gamma aminobutyrate transaminase;gamma-aminobutyrate transaminase (pyruvate dependent), EC 2.6.1.96
   Pyruvate + 4-Aminobutanoate <=> L-Alanine + Succinic semialdehyde  (cytoplasm)
   Genes: SCO5655
   Evidence: PMID 12859897, 19264755, 19470656

7. succinate semialdehyde dehydrogenase;succinate-semialdehyde dehydrogenase (NAD+);succinate semialdehyde dehydrogenase, NAD+-dependent, EC 1.2.1.24
   H2O + Nicotinamide adenine dinucleotide + Succinic semialdehyde => 2 H+ + Nicotinamide adenine dinucleotide - reduced + Succinate  (cytoplasm)
   Genes: SCO6587 or SCO0907

8. succinate semialdehyde reductase;succinate semialdehyde reductase (NADPH)
   Nicotinamide adenine dinucleotide phosphate - reduced + H+ + Succinic semialdehyde => Nicotinamide adenine dinucleotide phosphate + 4-hydroxybutanoate  (cytoplasm)
   Genes: SCO0645
   Evidence: PMID 16460003

9. glutamate dehydrogenase (NAD, irreversible), EC 1.4.1.4
   H2O + Nicotinamide adenine dinucleotide + L-Glutamate => H+ + Nicotinamide adenine dinucleotide - reduced + Ammonium + 2-Oxoglutarate  (cytoplasm)
   Genes: SCO2999

10. glutamate dehydrogenase (NADP, irreversible), EC 1.4.1.4
   Nicotinamide adenine dinucleotide phosphate - reduced + H+ + Ammonium + 2-Oxoglutarate => Nicotinamide adenine dinucleotide phosphate + H2O + L-Glutamate  (cytoplasm)
   Genes: SCO4683

11. glutamine synthetase, EC 6.3.1.2
   Ammonium + L-Glutamate + ATP => H+ + L-Glutamine + ADP + Phosphate  (cytoplasm)
   Genes: SCO2198 or SCO2210

12. glutaminase, EC 3.5.1.2
   H2O + L-Glutamine => Ammonium + L-Glutamate  (cytoplasm)
   Genes: SCO7049

13. glutamate synthase (NADH2), EC 1.4.1.14
   H+ + Nicotinamide adenine dinucleotide - reduced + 2-Oxoglutarate + L-Glutamine => Nicotinamide adenine dinucleotide + 2 L-Glutamate  (cytoplasm)
   Genes: SCO1977 or (SCO2025 and SCO2026)

14. glutamate synthase;L-glutamate:NADP+ oxidoreductase (transaminating), EC 1.4.1.13
   Nicotinamide adenine dinucleotide phosphate - reduced + H+ + 2-Oxoglutarate + L-Glutamine => Nicotinamide adenine dinucleotide phosphate + 2 L-Glutamate  (cytoplasm)
   Genes: SCO1977 or SCO2025 or SCO2026